One subsystem of ecModel_batch (SysBioChalmers/EnzymeConstrained_humanModels), a genome-scale metabolic model of Homo sapiens: 94 reactions and 14 genes.

- chitobiose [extracellular] -> chitobiose [lysosome]. HMR_3987, no gene assigned.
- ADP [lysosome] + ATP [cytosol] -> ADP [cytosol] + ATP [lysosome]. HMR_4907, no gene assigned.
- Pi [lysosome] -> Pi [cytosol]. HMR_5047, encoded by SLC25A19.
- arginine [lysosome] -> arginine [cytosol]. HMR_5048, encoded by SLC36A1.
- asparagine [lysosome] -> asparagine [cytosol]. HMR_5049, encoded by SLC36A1.
- aspartate [lysosome] -> aspartate [cytosol]. HMR_5050, encoded by SLC36A1.
- cysteine [lysosome] -> cysteine [cytosol]. HMR_5051, encoded by SLC36A1.
- glutamine [lysosome] -> glutamine [cytosol]. HMR_5052, encoded by SLC36A1.
- glycine [lysosome] -> glycine [cytosol]. HMR_5053, encoded by SLC36A1.
- histidine [lysosome] -> histidine [cytosol]. HMR_5054, encoded by SLC36A1.
- leucine [lysosome] -> leucine [cytosol]. HMR_5055, encoded by SLC36A1.
- lysine [lysosome] -> lysine [cytosol]. HMR_5056, encoded by SLC36A1.
- methionine [lysosome] -> methionine [cytosol]. HMR_5057, encoded by SLC36A1.
- phenylalanine [lysosome] -> phenylalanine [cytosol]. HMR_5058, encoded by SLC36A1.
- proline [lysosome] -> proline [cytosol]. HMR_5059, encoded by SLC36A1.
- serine [lysosome] -> serine [cytosol]. HMR_5060, encoded by SLC36A1.
- tryptophan [lysosome] -> tryptophan [cytosol]. HMR_5061, encoded by SLC36A1.
- tyrosine [lysosome] -> tyrosine [cytosol]. HMR_5062, encoded by SLC36A1.
- valine [lysosome] -> valine [cytosol]. HMR_5063, encoded by SLC36A1.
- alanine [lysosome] -> alanine [cytosol]. HMR_5064, encoded by SLC36A1.
- isoleucine [lysosome] -> isoleucine [cytosol]. HMR_5065, encoded by SLC36A1.
- threonine [lysosome] -> threonine [cytosol]. HMR_5066, encoded by SLC36A1.
- glutamate [lysosome] -> glutamate [cytosol]. HMR_5067, encoded by SLC36A1.
- albumin [extracellular] -> albumin [lysosome]. HMR_5197, no gene assigned.
- STAR [cytosol] -> STAR [lysosome]. HMR_5224, no gene assigned.
- GM2A [cytosol] -> GM2A [lysosome]. HMR_5226, no gene assigned.
- apocytochrome-C [cytosol] -> apocytochrome-C [lysosome]. HMR_5228, no gene assigned.
- heparan sulfate proteoglycan [extracellular] -> heparan sulfate proteoglycan [lysosome]. HMR_7224, no gene assigned.
- keratan sulfate I [extracellular] -> keratan sulfate I [lysosome]. HMR_7374, no gene assigned.
- mannose [lysosome] -> mannose [cytosol]. HMR_7430, no gene assigned.
- keratan sulfate II (core 2-linked) [extracellular] -> keratan sulfate II (core 2-linked) [lysosome]. HMR_7454, no gene assigned.
- keratan sulfate II (core 4-linked) [extracellular] -> keratan sulfate II (core 4-linked) [lysosome]. HMR_7483, no gene assigned.
- chondroitin sulfate A (GalNAc4S-GlcA) proteoglycan [extracellular] -> chondroitin sulfate A (GalNAc4S-GlcA) proteoglycan [lysosome]. HMR_7500, no gene assigned.
- chondroitin sulfate B - dermatan sulfate (IdoA2S-GalNAc4S) proteoglycan [extracellular] -> chondroitin sulfate B - dermatan sulfate (IdoA2S-GalNAc4S) proteoglycan [lysosome]. HMR_7512, no gene assigned.
- chondroitin sulfate C (GalNAc6S-GlcA) proteoglycan [extracellular] -> chondroitin sulfate C (GalNAc6S-GlcA) proteoglycan [lysosome]. HMR_7524, no gene assigned.
- chondroitin sulfate D (GlcNAc6S-GlcA2S) proteoglycan [extracellular] -> chondroitin sulfate D (GlcNAc6S-GlcA2S) proteoglycan [lysosome]. HMR_7540, no gene assigned.
- chondroitin sulfate E (GalNAc4,6diS-GlcA) proteoglycan [extracellular] -> chondroitin sulfate E (GalNAc4,6diS-GlcA) proteoglycan [lysosome]. HMR_7556, no gene assigned.
- hyaluronate [extracellular] -> hyaluronate [lysosome]. HMR_7570, no gene assigned.
- PA6 [extracellular] -> PA6 [lysosome]. HMR_7581, no gene assigned.
- n2m2nmasn [extracellular] -> n2m2nmasn [lysosome]. HMR_7584, no gene assigned.
- AMP [cytosol] -> AMP [lysosome]. HMR 7711, no gene assigned.
- CMP [cytosol] -> CMP [lysosome]. HMR 7720, no gene assigned.
- CoA [cytosol] -> CoA [lysosome]. HMR_7730, no gene assigned.
- H2O2 [cytosol] -> H2O2 [lysosome]. HMR_7762, no gene assigned.
- ATP [cytosol] + 4 H+ [cytosol] + H2O [cytosol] -> ADP [cytosol] + 4 H+ [lysosome] + Pi [cytosol]. HMR_7799, encoded by ATP6V0A1 or ATP6V1H or ATP6AP1 or TCIRG1 or ATP6V0B or ATP6V0D1 or ATP6V0A2 or ATP6V0C.
- 10-formyl-THF-glu(7) [cytosol] -> 10-formyl-THF-glu(7) [lysosome]. HMR_7924, no gene assigned.
- heptaglutamyl-folate(DHF) [cytosol] -> heptaglutamyl-folate(DHF) [lysosome]. HMR_8125, no gene assigned.
- heptaglutamyl-folate(THF) [cytosol] -> heptaglutamyl-folate(THF) [lysosome]. HMR_8127, no gene assigned.
- UDP [cytosol] -> UDP [lysosome]. HMR_8858, no gene assigned.
- AMP [lysosome] -> AMP [cytosol]. (reversible), no gene assigned.
- CMP [lysosome] -> CMP [cytosol]. (reversible), no gene assigned.
- CoA [lysosome] -> CoA [cytosol]. (reversible), no gene assigned.
- H2O2 [lysosome] -> H2O2 [cytosol]. (reversible), no gene assigned.
- UDP [lysosome] -> UDP [cytosol]. (reversible), no gene assigned.
- D-galactosyl-N-acylsphingosine [cytosol] -> D-galactosyl-N-acylsphingosine [lysosome]. HMR_0791, no gene assigned.
- D-galactosyl-N-acylsphingosine [lysosome] -> D-galactosyl-N-acylsphingosine [cytosol]. (reversible), no gene assigned.
- GM1 [cytosol] -> GM1 [lysosome]. HMR 0831, no gene assigned.
- GM1 [lysosome] -> GM1 [cytosol]. (reversible), no gene assigned.
- PAPS [cytosol] -> PAPS [lysosome]. HMR_0929, no gene assigned.
- PAPS [lysosome] -> PAPS [cytosol]. (reversible), no gene assigned.
- cholesterol [cytosol] -> cholesterol [lysosome]. HMR_1917, encoded by HDLBP or NPC1.
- cholesterol [lysosome] -> cholesterol [cytosol]. (reversible), encoded by HDLBP or NPC1.
- H+ [cytosol] + N-acetylneuraminate [cytosol] -> H+ [lysosome] + N-acetylneuraminate [lysosome]. HMR_7196, encoded by SLC17A5.
- H+ [lysosome] + N-acetylneuraminate [lysosome] -> H+ [cytosol] + N-acetylneuraminate [cytosol]. (reversible), encoded by SLC17A5.
- adenosine [cytosol] -> adenosine [lysosome]. HMR_7714, encoded by SLC29A3.
- adenosine [lysosome] -> adenosine [cytosol]. (reversible), encoded by SLC29A3.
- UMP [cytosol] -> UMP [lysosome]. HMR 7715, no gene assigned.
- UMP [lysosome] -> UMP [cytosol]. (reversible), no gene assigned.
- uridine [cytosol] -> uridine [lysosome]. HMR_7718, encoded by SLC29A3.
- uridine [lysosome] -> uridine [cytosol]. (reversible), encoded by SLC29A3.
- cytidine [cytosol] -> cytidine [lysosome]. HMR_7722, encoded by SLC29A3.
- cytidine [lysosome] -> cytidine [cytosol]. (reversible), encoded by SLC29A3.
- dTMP [cytosol] -> dTMP [lysosome]. HMR 7724, no gene assigned.
- dTMP [lysosome] -> dTMP [cytosol]. (reversible), no gene assigned.
- thymidine [cytosol] -> thymidine [lysosome]. HMR_7726, encoded by SLC29A3.
- thymidine [lysosome] -> thymidine [cytosol]. (reversible), encoded by SLC29A3.
- GMP [cytosol] -> GMP [lysosome]. HMR 7727, no gene assigned.
- GMP [lysosome] -> GMP [cytosol]. (reversible), no gene assigned.
- guanosine [cytosol] -> guanosine [lysosome]. HMR_7729, encoded by SLC29A3.
- guanosine [lysosome] -> guanosine [cytosol]. (reversible), encoded by SLC29A3.
- alpha-GalNAc-globoside [cytosol] -> alpha-GalNAc-globoside [lysosome]. HMR_8200, no gene assigned.
- alpha-GalNAc-globoside [lysosome] -> alpha-GalNAc-globoside [cytosol]. (reversible), no gene assigned.
- sulfatide galactocerebroside [cytosol] -> sulfatide galactocerebroside [lysosome]. HMR_8208, no gene assigned.
- sulfatide galactocerebroside [lysosome] -> sulfatide galactocerebroside [cytosol]. (reversible), no gene assigned.
- digalactosylceramide [cytosol] -> digalactosylceramide [lysosome]. HMR_8216, no gene assigned.
- digalactosylceramide [lysosome] -> digalactosylceramide [cytosol]. (reversible), no gene assigned.
- maltotriose [cytosol] -> maltotriose [lysosome]. HMR 8590, no gene assigned.
- maltotriose [lysosome] -> maltotriose [cytosol]. (reversible), no gene assigned.
- methanol [cytosol] -> methanol [lysosome]. HMR_8753, no gene assigned.
- methanol [lysosome] -> methanol [cytosol]. (reversible), no gene assigned.
- glucuronate [cytosol] + H+ [cytosol] -> glucuronate [lysosome] + H+ [lysosome]. HMR_8887, encoded by SLC17A5.
- glucuronate [lysosome] + H+ [lysosome] -> glucuronate [cytosol] + H+ [cytosol]. (reversible), encoded by SLC17A5.
- H+ [cytosol] + L-iduronic acid [cytosol] -> H+ [lysosome] + L-iduronic acid [lysosome]. HMR_8908, encoded by SLC17A5.
- H+ [lysosome] + L-iduronic acid [lysosome] -> H+ [cytosol] + L-iduronic acid [cytosol]. (reversible), encoded by SLC17A5.

Genes: HDLBP, NPC1, SLC25A19, SLC36A1, SLC17A5, SLC29A3, ATP6V0A1, ATP6V1H, ATP6AP1, TCIRG1, ATP6V0B, ATP6V0D1, ATP6V0A2, ATP6V0C

Subsystem: Transport, lysosomal